A KEGG organism pathway
Organism: Sphingobium indicum B90A (Prokaryotes > Bacteria > Alphaproteobacteria > Sphingobium)
Projected from a reference pathway through KEGG orthologs, so not all of it need apply to this organism.

Reaction sequence 1:
(1) Pyruvate => (S)-2-Acetolactate. (S)-2-Acetolactate + CO2 <=> 2 Pyruvate (R00226, EC 2.2.1.6). Catalysed by acetolactate synthase I/II/III large subunit: SIDU_07270; acetolactate synthase I/III small subunit: SIDU_07280.
(2) (S)-2-Acetolactate <=> 3-Hydroxy-3-methyl-2-oxobutanoic acid (R05071, EC 1.1.1.86). Catalysed by ketol-acid reductoisomerase: SIDU_07285.
(3) 3-Hydroxy-3-methyl-2-oxobutanoic acid <=> (R)-2,3-Dihydroxy-3-methylbutanoate. (R)-2,3-Dihydroxy-3-methylbutanoate + NADP+ <=> 3-Hydroxy-3-methyl-2-oxobutanoic acid + NADPH + H+ (R04440, EC 1.1.1.86). Catalysed by ketol-acid reductoisomerase: SIDU_07285.
* Alternative to steps 2-3: (S)-2-Acetolactate => (R)-2,3-Dihydroxy-3-methylbutanoate. (R)-2,3-Dihydroxy-3-methylbutanoate + NADP+ <=> (S)-2-Acetolactate + NADPH + H+ (R04439, EC 1.1.1.86). Catalysed by ketol-acid reductoisomerase: SIDU_07285.
(4) (R)-2,3-Dihydroxy-3-methylbutanoate => 3-Methyl-2-oxobutanoic acid. (R)-2,3-Dihydroxy-3-methylbutanoate <=> 3-Methyl-2-oxobutanoic acid + H2O (R04441, EC 4.2.1.9). Catalysed by dihydroxy-acid dehydratase: SIDU_17525.
(5) 3-Methyl-2-oxobutanoic acid => L-Valine. L-Valine + 2-Oxoglutarate <=> 3-Methyl-2-oxobutanoic acid + L-Glutamate (R01214, EC 2.6.1.42). Catalysed by branched-chain amino acid aminotransferase: SIDU_16345.
(6) New starting compound: 2-Oxobutanoate => (S)-2-Aceto-2-hydroxybutanoate. Pyruvate + 2-Oxobutanoate <=> (S)-2-Aceto-2-hydroxybutanoate + CO2 (R08648, EC 2.2.1.6). Catalysed by acetolactate synthase I/II/III large subunit: SIDU_07270; acetolactate synthase I/III small subunit: SIDU_07280.
(7) (S)-2-Aceto-2-hydroxybutanoate <=> (R)-3-Hydroxy-3-methyl-2-oxopentanoate (R05069, EC 1.1.1.86). Catalysed by ketol-acid reductoisomerase: SIDU_07285.
(8) (R)-3-Hydroxy-3-methyl-2-oxopentanoate <=> (R)-2,3-Dihydroxy-3-methylpentanoate. (R)-2,3-Dihydroxy-3-methylpentanoate + NADP+ <=> (R)-3-Hydroxy-3-methyl-2-oxopentanoate + NADPH + H+ (R05068, EC 1.1.1.86). Catalysed by ketol-acid reductoisomerase: SIDU_07285.
(9) (R)-2,3-Dihydroxy-3-methylpentanoate => (S)-3-Methyl-2-oxopentanoic acid. (R)-2,3-Dihydroxy-3-methylpentanoate <=> (S)-3-Methyl-2-oxopentanoic acid + H2O (R05070, EC 4.2.1.9). Catalysed by dihydroxy-acid dehydratase: SIDU_17525.
(10) (S)-3-Methyl-2-oxopentanoic acid => L-Isoleucine. L-Isoleucine + 2-Oxoglutarate <=> (S)-3-Methyl-2-oxopentanoic acid + L-Glutamate (R02199, EC 2.6.1.42). Catalysed by branched-chain amino acid aminotransferase: SIDU_16345.

Reaction sequence 2:
(1) 3-Methyl-2-oxobutanoic acid + Acetyl-CoA => alpha-Isopropylmalate. alpha-Isopropylmalate + CoA <=> Acetyl-CoA + 3-Methyl-2-oxobutanoic acid + H2O (R01213, EC 2.3.3.13). Catalysed by 2-isopropylmalate synthase: SIDU_07305.
(2) alpha-Isopropylmalate <=> (2R,3S)-3-Isopropylmalate. alpha-Isopropylmalate <=> 2-Isopropylmaleate + H2O (R03968, EC 4.2.1.33). Catalysed by 3-isopropylmalate/(R)-2-methylmalate dehydratase large subunit: SIDU_00710; 3-isopropylmalate/(R)-2-methylmalate dehydratase small subunit: SIDU_00715. Then: (2R,3S)-3-Isopropylmalate <=> 2-Isopropylmaleate + H2O (R04001, EC 4.2.1.33). Catalysed by 3-isopropylmalate/(R)-2-methylmalate dehydratase large subunit: SIDU_00710; 3-isopropylmalate/(R)-2-methylmalate dehydratase small subunit: SIDU_00715.
(3) (2R,3S)-3-Isopropylmalate => 4-Methyl-2-oxopentanoate. (2R,3S)-3-Isopropylmalate + NAD+ <=> (2S)-2-Isopropyl-3-oxosuccinate + NADH + H+ (R04426, EC 1.1.1.85). Catalysed by 3-isopropylmalate dehydrogenase: SIDU_04190. Then: 4-Methyl-2-oxopentanoate + CO2 <=> (2S)-2-Isopropyl-3-oxosuccinate (R01652). Non-enzymatic.

Reaction sequence 3 (genes listed for only part of it):
(1) Pyruvate => (R)-2-Methylmalate. Reaction R07399. No gene is listed for this step.
(2) (R)-2-Methylmalate => 2-Methylmaleate. (R)-2-Methylmalate <=> 2-Methylmaleate + H2O (R03896, EC 4.2.1.35). Catalysed by 3-isopropylmalate/(R)-2-methylmalate dehydratase large subunit: SIDU_00710; 3-isopropylmalate/(R)-2-methylmalate dehydratase small subunit: SIDU_00715.
(3) 2-Methylmaleate => D-erythro-3-Methylmalate. 2-Methylmaleate + H2O <=> D-erythro-3-Methylmalate (R03898, EC 4.2.1.35). Catalysed by 3-isopropylmalate/(R)-2-methylmalate dehydratase large subunit: SIDU_00710; 3-isopropylmalate/(R)-2-methylmalate dehydratase small subunit: SIDU_00715.
(4) D-erythro-3-Methylmalate => 2-Oxobutanoate. 2-Oxobutanoate + CO2 + NADH + H+ <=> D-erythro-3-Methylmalate + NAD+ (R00994, EC 1.1.1.85). Catalysed by 3-isopropylmalate dehydrogenase: SIDU_04190.

Further reactions:
* L-Threonine => 2-Oxobutanoate. L-Threonine <=> 2-Oxobutanoate + Ammonia (R00996, EC 4.3.1.19). Catalysed by threonine dehydratase: SIDU_07005.
* L-Leucine <=> 4-Methyl-2-oxopentanoate. L-Leucine + 2-Oxoglutarate <=> 4-Methyl-2-oxopentanoate + L-Glutamate (R01090, EC 2.6.1.42). Catalysed by branched-chain amino acid aminotransferase: SIDU_16345.

The pathway described above: Valine, leucine and isoleucine biosynthesis - Sphingobium indicum B90A
KEGG pathway sinb00290
Class: Metabolism > Amino acid metabolism

Modules complete in this genome:
* Valine/isoleucine biosynthesis, pyruvate => valine / 2-oxobutanoate => isoleucine (M00019)
* Isoleucine biosynthesis, threonine => 2-oxobutanoate => isoleucine (M00570)
* Leucine biosynthesis, 2-oxoisovalerate => 2-oxoisocaproate (M00432)
